A KEGG organism pathway
Organism: Vibrio sp. sp1 (Prokaryotes > Bacteria > other Gammaproteobacteria > Vibrio)
Projected from a reference pathway through KEGG orthologs, so not all of it need apply to this organism.

Reaction sequence 1
(1) L-Glutamate => L-Glutamyl-tRNA(Glu). tRNA(Glu) + L-Glutamate + ATP <=> L-Glutamyl-tRNA(Glu) + Diphosphate + AMP (R05578, EC 6.1.1.17). Catalysed by glutamyl-tRNA synthetase: gltX (H9L11_10895).
(2) L-Glutamyl-tRNA(Glu) => (S)-4-Amino-5-oxopentanoate. L-Glutamyl-tRNA(Glu) + NADPH + H+ <=> (S)-4-Amino-5-oxopentanoate + tRNA(Glu) + NADP+ (R04109, EC 1.2.1.70). Catalysed by glutamyl-tRNA reductase: hemA (H9L11_10795).
(3) (S)-4-Amino-5-oxopentanoate => 5-Aminolevulinate. 5-Aminolevulinate <=> (S)-4-Amino-5-oxopentanoate (R02272, EC 5.4.3.8). Catalysed by glutamate-1-semialdehyde 2,1-aminomutase: hemL (H9L11_03450).
(4) 5-Aminolevulinate => Porphobilinogen. 2 5-Aminolevulinate <=> Porphobilinogen + 2 H2O (R00036, EC 4.2.1.24). Catalysed by porphobilinogen synthase: hemB (H9L11_07345).
(5) Porphobilinogen => Hydroxymethylbilane. 4 Porphobilinogen + H2O <=> Hydroxymethylbilane + 4 Ammonia (R00084, EC 2.5.1.61). Catalysed by hydroxymethylbilane synthase: hemC (H9L11_06300).
(6) Hydroxymethylbilane => Uroporphyrinogen III. Hydroxymethylbilane <=> Uroporphyrinogen III + H2O (R03165, EC 4.2.1.75). Catalysed by uroporphyrinogen-III synthase: H9L11_06305.
(7) Uroporphyrinogen III => Coproporphyrinogen III. Uroporphyrinogen III <=> Coproporphyrinogen III + 4 CO2 (R03197, EC 4.1.1.37). Catalysed by uroporphyrinogen decarboxylase: hemE (H9L11_05790).
(8) Coproporphyrinogen III => Protoporphyrinogen IX. Coproporphyrinogen III + Oxygen <=> Protoporphyrinogen IX + 2 CO2 + 2 H2O (R03220, EC 1.3.3.3). Catalysed by coproporphyrinogen III oxidase: hemF (H9L11_06570). Alternatively: Coproporphyrinogen III + 2 S-Adenosyl-L-methionine <=> Protoporphyrinogen IX + 2 CO2 + 2 L-Methionine + 2 5'-Deoxyadenosine (R06895, EC 1.3.98.3). Catalysed by oxygen-independent coproporphyrinogen III oxidase: hemN (H9L11_07385).
(9) Protoporphyrinogen IX => Protoporphyrin. Protoporphyrinogen IX + 3 Quinone <=> Protoporphyrin + 3 Hydroquinone (R09489, EC 1.3.5.3). Catalysed by menaquinone-dependent protoporphyrinogen oxidase: hemG (H9L11_06990).
(10) Protoporphyrin => Heme. Protoporphyrin + Fe2+ <=> Heme + 2 H+ (R00310, EC 4.98.1.1). Catalysed by protoporphyrin/coproporphyrin ferrochelatase: hemH (H9L11_11150).

Reaction sequence 2
(1) Cob(II)yrinate a,c diamide => Adenosyl cobyrinate a,c diamide. 2 ATP + 2 Cob(II)yrinate a,c diamide + [Reduced NADPH---hemoprotein reductase] <=> 2 Triphosphate + 2 Adenosyl cobyrinate a,c diamide + [Oxidized NADPH---hemoprotein reductase] (R12184, EC 2.5.1.17). Catalysed by cob(I)alamin adenosyltransferase: cobO (H9L11_01535).
(2) Adenosyl cobyrinate a,c diamide => Adenosyl cobyrinate hexaamide. Adenosyl cobyrinate a,c diamide + 4 L-Glutamine + 4 ATP + 4 H2O <=> Adenosyl cobyrinate hexaamide + 4 L-Glutamate + 4 Orthophosphate + 4 ADP (R05225, EC 6.3.5.10). Catalysed by adenosylcobyric acid synthase: H9L11_20995.
(3) Adenosyl cobyrinate hexaamide => Adenosyl cobinamide. ATP + Adenosyl cobyrinate hexaamide + (R)-1-Aminopropan-2-ol <=> ADP + Orthophosphate + Adenosyl cobinamide (R07302, EC 6.3.1.10). Catalysed by adenosylcobinamide-phosphate synthase: H9L11_09205.
(4) Adenosyl cobinamide => Adenosyl cobinamide phosphate. Adenosyl cobinamide + ATP <=> Adenosyl cobinamide phosphate + ADP (R05221, EC 2.7.1.156). Catalysed by adenosylcobinamide kinase / adenosylcobinamide-phosphate guanylyltransferase: cobU (H9L11_13380). Alternatively: Adenosyl cobinamide + GTP <=> Adenosyl cobinamide phosphate + GDP (R06558, EC 2.7.1.156). Catalysed by adenosylcobinamide kinase / adenosylcobinamide-phosphate guanylyltransferase: cobU.
* Alternative to steps 3-4: Adenosyl cobyrinate hexaamide => Adenosyl cobinamide phosphate. Adenosyl cobyrinate hexaamide + D-1-Aminopropan-2-ol O-phosphate + ATP <=> Adenosyl cobinamide phosphate + ADP + Orthophosphate (R06529, EC 6.3.1.10). Catalysed by adenosylcobinamide-phosphate synthase: H9L11_09205.
(5) Adenosyl cobinamide phosphate => Adenosine-GDP-cobinamide. Adenosyl cobinamide phosphate + GTP <=> Adenosine-GDP-cobinamide + Diphosphate (R05222, EC 2.7.7.62). Catalysed by adenosylcobinamide kinase / adenosylcobinamide-phosphate guanylyltransferase: cobU.
(6) New starting compound: Dimethylbenzimidazole => N1-(5-Phospho-alpha-D-ribosyl)-5,6-dimethylbenzimidazole. Nicotinate D-ribonucleotide + Dimethylbenzimidazole <=> Nicotinate + N1-(5-Phospho-alpha-D-ribosyl)-5,6-dimethylbenzimidazole + H+ (R04148, EC 2.4.2.21). Catalysed by nicotinate-nucleotide--dimethylbenzimidazole phosphoribosyltransferase: cobT (H9L11_13370).
(7) N1-(5-Phospho-alpha-D-ribosyl)-5,6-dimethylbenzimidazole => alpha-Ribazole. N1-(5-Phospho-alpha-D-ribosyl)-5,6-dimethylbenzimidazole + H2O <=> alpha-Ribazole + Orthophosphate (R04594, EC 3.1.3.73). Catalysed by alpha-ribazole phosphatase: cobC (H9L11_13385).
(8) Adenosine-GDP-cobinamide + alpha-Ribazole => Cobamide coenzyme. Cobamide coenzyme + GMP <=> Adenosine-GDP-cobinamide + alpha-Ribazole (R05223, EC 2.7.8.26). Catalysed by adenosylcobinamide-GDP ribazoletransferase: H9L11_13375.

Reaction sequence 3 (genes listed for only part of it)
(1) L-Glutamyl-tRNA(Glu) => (S)-4-Amino-5-oxopentanoate. Reaction R04109 (hemA), as in step 2 of reaction sequence 1.
(2) (S)-4-Amino-5-oxopentanoate => 5-Aminolevulinate. Reaction R02272 (hemL), as in step 3 of reaction sequence 1.
(3) 5-Aminolevulinate => Porphobilinogen. Reaction R00036 (hemB), as in step 4 of reaction sequence 1.
(4) Porphobilinogen => Hydroxymethylbilane. Reaction R00084 (hemC), as in step 5 of reaction sequence 1.
(5) Hydroxymethylbilane => Uroporphyrinogen III. Reaction R03165 (H9L11_06305), as in step 6 of reaction sequence 1.
(6) Uroporphyrinogen III => Precorrin 2. 2 S-Adenosyl-L-methionine + Uroporphyrinogen III <=> 2 S-Adenosyl-L-homocysteine + Precorrin 2 (R03194, EC 2.1.1.107). Catalysed by uroporphyrin-III C-methyltransferase: cobA (H9L11_08435), cobA (H9L11_20430), cobA (H9L11_20795); uroporphyrin-III C-methyltransferase: H9L11_06310.
(7) Precorrin 2 => Sirohydrochlorin. Precorrin 2 + NAD+ <=> Sirohydrochlorin + NADH + H+ (R03947, EC 1.3.1.76). Catalysed by precorrin-2 dehydrogenase: H9L11_15140.
(8) Sirohydrochlorin => Siroheme. Reaction R02864. No gene is listed for this step.

Further reactions
* Coproporphyrin III => Fe-coproporphyrin III. Fe-coproporphyrin III + 2 H+ <=> Coproporphyrin III + Fe2+ (R11329, EC 4.99.1.9). Catalysed by protoporphyrin/coproporphyrin ferrochelatase: hemH.
* Cob(I)yrinate a,c diamide => Adenosyl cobyrinate a,c diamide. Cob(I)yrinate a,c diamide + ATP <=> Adenosyl cobyrinate a,c diamide + Triphosphate (R05220, EC 2.5.1.17). Catalysed by cob(I)alamin adenosyltransferase: cobO.
* Uroporphyrinogen I => Coproporphyrinogen I. Uroporphyrinogen I <=> Coproporphyrinogen I + 4 CO2 (R04972, EC 4.1.1.37). Catalysed by uroporphyrinogen decarboxylase: hemE.
* Fe2+ => Fe3+. Oxygen + 4 Fe2+ + 4 H+ <=> 4 Fe3+ + 2 H2O (R00078, EC 1.16.3.1). Catalysed by bacterioferritin: bfr (H9L11_05060).
* Heme => Heme O. Heme + H2O + trans,trans-Farnesyl diphosphate <=> Heme O + Diphosphate (R07411, EC 2.5.1.141). Catalysed by heme o synthase: H9L11_19585, cyoE (H9L11_20105).
* Heme O => Heme A. Heme O + H2O + 2 Acceptor <=> Heme A + 2 Reduced acceptor (R07412, EC 1.17.99.9). Catalysed by heme a synthase: H9L11_19580.
* Heme => Biliverdin-IX-delta + Fe2+. Heme + 3 Reduced acceptor + 3 Oxygen <=> Biliverdin-IX-delta + CO + Fe2+ + 3 Acceptor + 3 H2O (R11816, EC 1.14.99.58). Catalysed by heme oxygenase (biliverdin-IX-beta and delta-forming): hutZ (H9L11_19085).
* Heme => Biliverdin-IX-beta + Fe2+. Heme + 3 Reduced acceptor + 3 Oxygen <=> Biliverdin-IX-beta + CO + Fe2+ + 3 Acceptor + 3 H2O (R11817, EC 1.14.99.58). Catalysed by heme oxygenase (biliverdin-IX-beta and delta-forming): hutZ.
* Cob(I)alamin => Cobamide coenzyme. ATP + Cob(I)alamin <=> Triphosphate + Cobamide coenzyme (R01492, EC 2.5.1.17). Catalysed by cob(I)alamin adenosyltransferase: cobO.
* Cobinamide => Adenosyl cobinamide. ATP + Cobinamide <=> Triphosphate + Adenosyl cobinamide (R07268, EC 2.5.1.17). Catalysed by cob(I)alamin adenosyltransferase: cobO.

Name of this pathway: Porphyrin metabolism - Vibrio sp. sp1
KEGG pathway vip00860
Class: Metabolism > Metabolism of cofactors and vitamins

Modules complete in this genome
* Heme biosynthesis, plants and bacteria, glutamate => heme (M00121)
* Cobalamin biosynthesis, cobyrinate a,c-diamide => cobalamin (M00122)
